AGORA 1.03 Escherichia coli UTI89 (UPEC): ROS detoxification
Organism: Escherichia coli UTI89 (UPEC)
3 reactions and 6 genes.

reaction | equation | compartment | EC | gene rule | PMID
SPODM: Superoxide Dismutase | 2 proton + 2 superoxide => Hydrogen peroxide + O2 | cytosol | 1.15.1.1 | 364106.8.peg.1879 or 364106.8.peg.1892 or 364106.8.peg.4381 | -
THIORDXi: hydrogen peroxide reductase (thioredoxin) | Hydrogen peroxide + Reduced thioredoxin => 2 Water + Oxidized thioredoxin | cytosol | 1.11.1.15, 1.11.1.16 | 364106.8.peg.4232 | -
r0010: Hydrogen-Peroxide:Hydrogen-Peroxide Oxidoreductase Ec:1.11.1.6 | 2 Hydrogen peroxide => 2 Water + O2 | cytosol | - | 364106.8.peg.1968 or 364106.8.peg.4421 | -

Genes: 364106.8.peg.1879, 364106.8.peg.1892, 364106.8.peg.4381, 364106.8.peg.4232, 364106.8.peg.1968, 364106.8.peg.4421